A KEGG organism pathway
Organism: Edwardsiella sp. EA181011 (Prokaryotes > Bacteria > Enterobacteria > Edwardsiella)
Projected from a reference pathway through KEGG orthologs, so not all of it need apply to this organism.
Only part of this genome's gene assignments is listed here.

Genes
folA (QY76_17295): dihydrofolate reductase [K00287; EC 1.5.1.3]
metH (QY76_01805): B12-dependent methionine synthase [K00548; EC 2.1.1.13]
QY76_16800: thymidylate synthase [K00560; EC 2.1.1.45]
QY76_06245: serine hydroxymethyltransferase [K00600; EC 2.1.2.1]
QY76_05590: hypothetical protein [K01934; EC 6.3.3.2]

This pathway is Folate transport and metabolism - Edwardsiella sp. EA181011.
KEGG pathway edw04981
Class: Organismal Systems > Digestive system
